One subsystem of 1124_or_mb1_mdr_rdr_dp_mb2_lib_bz_fix (JorgeAEP/JorgeEspejel_MasterThesis), a genome-scale metabolic model of an organism or community that the file does not name: 11 reactions and 7 genes.
The model file names no subsystems; reactions are grouped by the subsystem or pathway that their identifiers have in BiGG, VMH, KEGG or MetaCyc, so a group may be only a fragment of its pathway.

1. TNT nitroreductase 4 Hydroxylamino 2 6 dinitrotoluene
   H+ + 2 Nicotinamide adenine dinucleotide phosphate - reduced + 2 4 6 Trinitrotoluene => 4 Hydroxylamino 2 6 dinitrotoluene + H2O + 2 Nicotinamide adenine dinucleotide phosphate  (cytosol)
   Genes: NDLJNA_00410 or NDLJNA_00495 or NDLJNA_02117 or NDLJNA_04417

2. 2 4 6 dinitrotoluene meisenheimer dihydrideTNT derived hydroxylamines condensation
   4 Hydroxylamino 2 6 dinitrotoluene + 2 4 6 trinitrotoluene Meisenheimer dihydride complex => N N bis 3 5 dinitrotolyl amine + H2O + Nitrite  (cytosol)
   Genes: none (spontaneous)

3. N N bis 3 5 dinitrotolyl  amine extrusion pump
   N N bis 3 5 dinitrotolyl amine [cytosol] + H+ [periplasm] => N N bis 3 5 dinitrotolyl amine [extracellular space] + H+ [cytosol]
   Genes: NDLJNA_03501 and NDLJNA_04127

4. TNT nitroreductase 4 Hydroxylamino 2 6 dinitrotoluene
   H+ + 2 Nicotinamide adenine dinucleotide - reduced + 2 4 6 Trinitrotoluene => 4 Hydroxylamino 2 6 dinitrotoluene + H2O + 2 Nicotinamide adenine dinucleotide  (cytosol)
   Genes: NDLJNA_04417 or NDLJNA_04695

5. TNT nitroreductase 2 Hydroxylamino 4 6 dinitrotoluene
   H+ + 2 Nicotinamide adenine dinucleotide phosphate - reduced + 2 4 6 Trinitrotoluene => 2 Hydroxylamino 4 6 dinitrotoluene + H2O + 2 Nicotinamide adenine dinucleotide phosphate  (cytosol)
   Genes: NDLJNA_00410 or NDLJNA_00495 or NDLJNA_02117 or NDLJNA_04417

6. 2 4 6 dinitrotoluene meisenheimer dihydrideTNT derived hydroxylamines condensation
   2 Hydroxylamino 4 6 dinitrotoluene + 2 4 6 trinitrotoluene Meisenheimer dihydride complex => N 2 methyl 3 5 dinitrophenyl 4 methyl 3 5 dinitroaniline + H2O + Nitrite  (cytosol)
   Genes: none (spontaneous)

7. N  2 methyl 3 5 dinitrophenyl  4 methyl 3 5 dinitroaniline extrusion pump
   N 2 methyl 3 5 dinitrophenyl 4 methyl 3 5 dinitroaniline [cytosol] + H+ [periplasm] => N 2 methyl 3 5 dinitrophenyl 4 methyl 3 5 dinitroaniline [extracellular space] + H+ [cytosol]
   Genes: NDLJNA_03501 and NDLJNA_04127

8. TNT nitroreductase 2 Hydroxylamino 4 6 dinitrotoluene
   H+ + 2 Nicotinamide adenine dinucleotide - reduced + 2 4 6 Trinitrotoluene => 2 Hydroxylamino 4 6 dinitrotoluene + H2O + 2 Nicotinamide adenine dinucleotide  (cytosol)
   Genes: NDLJNA_04417

9. TNT nitroreductase Meisenheimer monohydride complex forming
   H+ + Nicotinamide adenine dinucleotide phosphate - reduced + 2 2 4 6 Trinitrotoluene => Nicotinamide adenine dinucleotide phosphate + 2 2 4 6 Trinitrotoluene Meisenheimer monohydride complex  (cytosol)
   Genes: NDLJNA_00495

10. TNT nitroreductase Meisenheimer dihydride complex forming
   H+ + Nicotinamide adenine dinucleotide phosphate - reduced + 2 2 4 6 Trinitrotoluene Meisenheimer monohydride complex => Nicotinamide adenine dinucleotide phosphate + 2 2 4 6 trinitrotoluene Meisenheimer dihydride complex  (cytosol)
   Genes: NDLJNA_00495

11. 2 4 6 trinitrotoluene extrusion pump
   H+ [periplasm] + 2 4 6 Trinitrotoluene [cytosol] => H+ [cytosol] + 2 4 6 Trinitrotoluene [extracellular space]
   Genes: NDLJNA_03501 and NDLJNA_04127

Subsystem: Xenobiotic tolerance